AGORA2 Rhizobium leguminosarum bv phaseoli 4292: Transport, periplasmatic (part 1 of 2)
Organism: Rhizobium leguminosarum bv phaseoli 4292
291 reactions.

1. 1,5-Diaminopentane diffusion extracellular to periplasm
   1,5-Diaminopentane [extracellular space] <-> 1,5-Diaminopentane [periplasm]

2. Lysine/Cadaverine antiporter, periplasmatic
   1,5-Diaminopentane [cytosol] + proton [periplasm] + L-lysine [periplasm] <-> 1,5-Diaminopentane [periplasm] + proton [cytosol] + L-lysine [cytosol]

3. L-lysine reversible transport via proton symport, periplasmatic
   proton [periplasm] + L-lysine [periplasm] <-> proton [cytosol] + L-lysine [cytosol]

4. L-lysine transport out via proton antiport (cytoplasm to extracellular), periplasmatic
   proton [periplasm] + L-lysine [cytosol] -> proton [cytosol] + L-lysine [periplasm]

5. L-lysine diffusion extracellular to periplasm
   L-lysine [extracellular space] <-> L-lysine [periplasm]

6. 1,5-Diaminopentane (cadaverine) export, periplasmatic
   1,5-Diaminopentane [cytosol] -> 1,5-Diaminopentane [periplasm]

7. meso-2,6-Diaminoheptanedioate diffusion extracellular to periplasm
   meso-2,6-Diaminoheptanedioate [extracellular space] <-> meso-2,6-Diaminoheptanedioate [periplasm]

8. meso-2,6-Diaminoheptanedioate transport via proton symport, reversible, periplasmatic
   meso-2,6-Diaminoheptanedioate [periplasm] + proton [periplasm] <-> meso-2,6-Diaminoheptanedioate [cytosol] + proton [cytosol]

9. 2-Hydroxyphenylacetate diffusion extracellular to periplasm
   2-Hydroxyphenylacetate [extracellular space] <-> 2-Hydroxyphenylacetate [periplasm]

10. 2-Hydroxyphenylacetate transport in via proton symport reversible, periplasmatic
   2-Hydroxyphenylacetate [periplasm] + proton [periplasm] <-> 2-Hydroxyphenylacetate [cytosol] + proton [cytosol]

11. (4-hydroxyphenyl)acetaldehyde diffusion extracellular to periplasm
   (4-hydroxyphenyl)acetaldehyde [extracellular space] <-> (4-hydroxyphenyl)acetaldehyde [periplasm]

12. (4-hydroxyphenyl)acetaldehyde transport in via proton symport reversible, periplasmatic
   (4-hydroxyphenyl)acetaldehyde [periplasm] + proton [periplasm] <-> (4-hydroxyphenyl)acetaldehyde [cytosol] + proton [cytosol]

13. 4-hydroxyphenylacetate diffusion extracellular to periplasm
   4-hydroxyphenylacetate [extracellular space] <-> 4-hydroxyphenylacetate [periplasm]

14. hydroxyphenylacetate transport in via proton symporter, periplasmatic
   4-hydroxyphenylacetate [periplasm] + proton [periplasm] <-> 4-hydroxyphenylacetate [cytosol] + proton [cytosol]

15. 5-Fluorouracil diffusion extracellular to periplasm
   5-Fluorouracil [extracellular space] <-> 5-Fluorouracil [periplasm]

16. 5-Fluorouracil transport via Faciliated Diffusion, periplasmatic
   5-Fluorouracil [periplasm] <-> 5-Fluorouracil [cytosol]

17. N-acetyl-D-glucosamine diffusion extracellular to periplasm
   N-acetyl-D-glucosamine [extracellular space] <-> N-acetyl-D-glucosamine [periplasm]

18. N-Acetyl-D-glucosamine transport via PEP:Pyr PTS, periplasmatic
   N-acetyl-D-glucosamine [periplasm] + Phosphoenolpyruvate [cytosol] -> N-acetyl-D-glucosamine 6-phosphate(2-) [cytosol] + Pyruvate [cytosol]

19. acetate diffusion extracellular to periplasm
   Acetate [extracellular space] <-> Acetate [periplasm]

20. acetate transporter, periplasmatic
   Acetate [periplasm] <-> Acetate [cytosol]

21. L-alanyl-L-aspartate diffusion extracellular to periplasm
   L-alanyl-L-aspartate [extracellular space] <-> L-alanyl-L-aspartate [periplasm]

22. L-alanyl-L-aspartate transport via ABC system, periplasmatic
   L-alanyl-L-aspartate [periplasm] + ATP [cytosol] + Water [cytosol] -> ADP [cytosol] + L-alanyl-L-aspartate [cytosol] + proton [cytosol] + hydrogenphosphate [cytosol]

23. L-alanyl-L-glutamine diffusion extracellular to periplasm
   L-alanyl-L-glutamine [extracellular space] <-> L-alanyl-L-glutamine [periplasm]

24. L-alanyl-L-glutamine transport via ABC system, periplasmatic
   L-alanyl-L-glutamine [periplasm] + ATP [cytosol] + Water [cytosol] -> ADP [cytosol] + L-alanyl-L-glutamine [cytosol] + proton [cytosol] + hydrogenphosphate [cytosol]

25. L-alanyl-L-glutamate diffusion extracellular to periplasm
   L-alanyl-L-glutamate [extracellular space] <-> L-alanyl-L-glutamate [periplasm]

26. L-alanyl-L-glutamate transport via ABC system, periplasmatic
   L-alanyl-L-glutamate [periplasm] + ATP [cytosol] + Water [cytosol] -> ADP [cytosol] + L-alanyl-L-glutamate [cytosol] + proton [cytosol] + hydrogenphosphate [cytosol]

27. L-alanylglycine diffusion extracellular to periplasm
   L-alanylglycine [extracellular space] <-> L-alanylglycine [periplasm]

28. L-alanylglycine transport via ABC system, periplasmatic
   L-alanylglycine [periplasm] + ATP [cytosol] + Water [cytosol] -> ADP [cytosol] + L-alanylglycine [cytosol] + proton [cytosol] + hydrogenphosphate [cytosol]

29. L-alanyl-L-histidine diffusion extracellular to periplasm
   L-alanyl-L-histidine [extracellular space] <-> L-alanyl-L-histidine [periplasm]

30. L-alanyl-L-histidine transport via ABC system, periplasmatic
   L-alanyl-L-histidine [periplasm] + ATP [cytosol] + Water [cytosol] -> ADP [cytosol] + L-alanyl-L-histidine [cytosol] + proton [cytosol] + hydrogenphosphate [cytosol]

31. L-alanyl-L-leucine diffusion extracellular to periplasm
   L-alanyl-L-leucine [extracellular space] <-> L-alanyl-L-leucine [periplasm]

32. L-alanyl-L-leucine transport via ABC system, periplasmatic
   L-alanyl-L-leucine [periplasm] + ATP [cytosol] + Water [cytosol] -> ADP [cytosol] + L-alanyl-L-leucine [cytosol] + proton [cytosol] + hydrogenphosphate [cytosol]

33. L-alanyl-L-threonine diffusion extracellular to periplasm
   L-alanyl-L-threonine [extracellular space] <-> L-alanyl-L-threonine [periplasm]

34. L-alanyl-L-threonine transport via ABC system, periplasmatic
   L-alanyl-L-threonine [periplasm] + ATP [cytosol] + Water [cytosol] -> ADP [cytosol] + L-alanyl-L-threonine [cytosol] + proton [cytosol] + hydrogenphosphate [cytosol]

35. L-alanine diffusion extracellular to periplasm
   L-alanine [extracellular space] <-> L-alanine [periplasm]

36. L-Alanine Reversible Transport via Proton Symport, periplasmatic
   L-alanine [periplasm] + proton [periplasm] <-> L-alanine [cytosol] + proton [cytosol]

37. Allantoin diffusion extracellular to periplasm
   Allantoin [extracellular space] <-> Allantoin [periplasm]

38. Allatoin transport in via proton symport, periplasmatic
   Allantoin [periplasm] + proton [periplasm] <-> Allantoin [cytosol] + proton [cytosol]

39. Arabinotriose diffusion extracellular to periplasm
   Arabinotriose [extracellular space] <-> Arabinotriose [periplasm]

40. D-Arabinose diffusion extracellular to periplasm
   D-Arabinose [extracellular space] <-> D-Arabinose [periplasm]

41. D-Arabinose transport via proton symport, periplasmatic
   D-Arabinose [periplasm] + proton [periplasm] <-> D-Arabinose [cytosol] + proton [cytosol]

42. L-arabinose diffusion extracellular to periplasm
   L-arabinose [extracellular space] <-> L-arabinose [periplasm]

43. L-arabinose transport via ABC system, periplasmatic, EC 3.6.3.17
   L-arabinose [periplasm] + ATP [cytosol] + Water [cytosol] -> ADP [cytosol] + L-arabinose [cytosol] + proton [cytosol] + hydrogenphosphate [cytosol]

44. Arbutin diffusion extracellular to periplasm
   Arbutin [extracellular space] <-> Arbutin [periplasm]

45. arbutin transport via PEP:Pyr PTS, periplasmatic
   Arbutin [periplasm] + Phosphoenolpyruvate [cytosol] -> Arbutin 6-phosphate [cytosol] + Pyruvate [cytosol]

46. L-arginine diffusion extracellular to periplasm
   L-arginine [extracellular space] <-> L-arginine [periplasm]

47. L-arganine reversible transport via proton symport, periplasmatic
   L-arginine [periplasm] + proton [periplasm] <-> L-arginine [cytosol] + proton [cytosol]

48. L-asparagine diffusion extracellular to periplasm
   L-asparagine [extracellular space] <-> L-asparagine [periplasm]

49. L-asparagine reversible transport via proton symport, periplasmatic
   L-asparagine [periplasm] + proton [periplasm] <-> L-asparagine [cytosol] + proton [cytosol]

50. L-aspartate diffusion extracellular to periplasm
   L-aspartate [extracellular space] <-> L-aspartate [periplasm]

51. L-aspartate transport via ABC system, periplasmatic, EC 3.6.3.21
   L-aspartate [periplasm] + ATP [cytosol] + Water [cytosol] -> ADP [cytosol] + L-aspartate [cytosol] + proton [cytosol] + hydrogenphosphate [cytosol]

52. Biotin diffusion extracellular to periplasm
   Biotin [extracellular space] <-> Biotin [periplasm]

53. Biotin transport via ABC system, periplasmatic
   ATP [cytosol] + Biotin [periplasm] + Water [cytosol] -> ADP [cytosol] + Biotin [cytosol] + proton [cytosol] + hydrogenphosphate [cytosol]

54. butanesulfonate diffusion extracellular to periplasm
   butanesulfonate [extracellular space] <-> butanesulfonate [periplasm]

55. butanesulfonate transport via ABC system, periplasmatic
   ATP [cytosol] + butanesulfonate [periplasm] + Water [cytosol] -> ADP [cytosol] + butanesulfonate [cytosol] + proton [cytosol] + hydrogenphosphate [cytosol]

56. Benzamide transport via proton symport, periplasm
   Benzamide [periplasm] + proton [periplasm] <-> Benzamide [cytosol] + proton [cytosol]

57. beta-glucuronidase reaction product export Benzoate, periplasmatic
   benzoate [cytosol] -> benzoate [periplasm]

58. benzoate diffusion extracellular to periplasm
   benzoate [extracellular space] <-> benzoate [periplasm]

59. calcium(2+) diffusion extracellular to periplasm, EC 3.6.3.8
   calcium(2+) [extracellular space] <-> calcium(2+) [periplasm]

60. Calcium transport via proton antiport, irreversible, periplasmatic
   calcium(2+) [periplasm] + proton [cytosol] -> calcium(2+) [cytosol] + proton [periplasm]

61. cadmium transport out via ABC system, periplasmatic
   ATP [cytosol] + Cadmium [cytosol] + Water [cytosol] -> ADP [cytosol] + Cadmium [periplasm] + proton [cytosol] + hydrogenphosphate [cytosol]

62. cadmium transport out via antiport, reversible, periplasmatic
   Cadmium [cytosol] + proton [periplasm] + potassium [periplasm] <-> Cadmium [periplasm] + proton [cytosol] + potassium [cytosol]

63. Cadmium diffusion extracellular to periplasm
   Cadmium [extracellular space] <-> Cadmium [periplasm]

64. potassium transport via uniport reversible (facilitated diffusion), periplasmatic
   potassium [periplasm] <-> potassium [cytosol]

65. ZN2t4, periplasmatic
   proton [periplasm] + potassium [periplasm] + Zinc [cytosol] <-> proton [cytosol] + potassium [cytosol] + Zinc [periplasm]

66. Zinc diffusion extracellular to periplasm
   Zinc [extracellular space] <-> Zinc [periplasm]

67. zinc transport via ABC system, periplasmatic, EC 3.6.3.5
   ATP [cytosol] + Water [cytosol] + Zinc [periplasm] -> ADP [cytosol] + proton [cytosol] + hydrogenphosphate [cytosol] + Zinc [cytosol]

68. L-cysteinylglycine diffusion extracellular to periplasm
   L-cysteinylglycine [extracellular space] <-> L-cysteinylglycine [periplasm]

69. L-cysteinylglycine transport via ABC system, periplasmatic
   ATP [cytosol] + L-cysteinylglycine [periplasm] + Water [cytosol] -> ADP [cytosol] + L-cysteinylglycine [cytosol] + proton [cytosol] + hydrogenphosphate [cytosol]

70. Citrate diffusion extracellular to periplasm
   Citrate [extracellular space] <-> Citrate [periplasm]

71. iron (III) dicitrate transport via ABC system, periplasmatic
   ATP [cytosol] + 2 Citrate [periplasm] + Fe3+ [periplasm] + Water [cytosol] -> ADP [cytosol] + 2 Citrate [cytosol] + Fe3+ [cytosol] + proton [cytosol] + hydrogenphosphate [cytosol]

72. Chloride diffusion extracellular to periplasm
   Chloride [extracellular space] <-> Chloride [periplasm]

73. Major Facilitator(MFS) TCDB:2.A.1.14.6, periplasmatic
   Chloride [periplasm] <-> Chloride [cytosol]

74. carbon dioxide diffusion extracellular to periplasm
   Carbon dioxide [extracellular space] <-> Carbon dioxide [periplasm]

75. CO2 Transporter via Diffusion, periplasmatic
   Carbon dioxide [periplasm] <-> Carbon dioxide [cytosol]

76. Co2+ diffusion extracellular to periplasm
   Co2+ [extracellular space] <-> Co2+ [periplasm]

77. cobalt transport in/out via permease (no H+), periplasmatic
   Co2+ [cytosol] <-> Co2+ [periplasm]

78. cytosine diffusion extracellular to periplasm
   cytosine [extracellular space] <-> cytosine [periplasm]

79. cytosine transport inout via proton symporter, periplasmatic
   cytosine [periplasm] + proton [periplasm] <-> cytosine [cytosol] + proton [cytosol]

80. Cu2+ diffusion extracellular to periplasm
   Cu2+ [extracellular space] <-> Cu2+ [periplasm]

81. Copper transport via ABC system, periplasmatic
   ATP [cytosol] + Cu2+ [periplasm] + Water [cytosol] -> ADP [cytosol] + Cu2+ [cytosol] + proton [cytosol] + hydrogenphosphate [cytosol]

82. Copper export via ATPase, periplasmatic
   ATP [cytosol] + Cu2+ [cytosol] + Water [cytosol] -> ADP [cytosol] + Cu2+ [periplasm] + proton [cytosol] + hydrogenphosphate [cytosol]

83. L-cysteine diffusion extracellular to periplasm
   L-cysteine [extracellular space] <-> L-cysteine [periplasm]

84. L-cysteine reversible transport via proton symport, periplasmatic
   L-cysteine [periplasm] + proton [periplasm] <-> L-cysteine [cytosol] + proton [cytosol]

85. diacetyl transport out via proton antiport, periplasmatic
   Diacetyl [cytosol] + proton [periplasm] -> Diacetyl [periplasm] + proton [cytosol]

86. Diacetyl diffusion extracellular to periplasm
   Diacetyl [extracellular space] <-> Diacetyl [periplasm]

87. Gemcitabine diffusion extracellular to periplasm
   Gemcitabine [extracellular space] <-> Gemcitabine [periplasm]

88. Gemcitabine (2,2-difluorodeoxycytidine) Purine nucleoside ABC transporter, periplasmatic
   ATP [cytosol] + Gemcitabine [periplasm] + Water [cytosol] -> ADP [cytosol] + Gemcitabine [cytosol] + proton [cytosol] + hydrogenphosphate [cytosol]

89. 2,2-Difluorodeoxyuridine export, periplasmatic
   2,2-Difluorodeoxyuridine [cytosol] -> 2,2-Difluorodeoxyuridine [periplasm]

90. 2,2-Difluorodeoxyuridine diffusion extracellular to periplasm
   2,2-Difluorodeoxyuridine [extracellular space] <-> 2,2-Difluorodeoxyuridine [periplasm]

91. 5,6-Dihydro-5-fluorouracil diffusion extracellular to periplasm
   5,6-Dihydro-5-fluorouracil [extracellular space] <-> 5,6-Dihydro-5-fluorouracil [periplasm]

92. 5,6-Dihydro 5-Fluoro Uracil Transport via Faciliated Diffusion, periplasmatic
   5,6-Dihydro-5-fluorouracil [periplasm] <-> 5,6-Dihydro-5-fluorouracil [cytosol]

93. 2-deoxy-D-ribose diffusion extracellular to periplasm
   2-deoxy-D-ribose [extracellular space] <-> 2-deoxy-D-ribose [periplasm]

94. Deoxyribose transport via ABC system, periplasmatic
   ATP [cytosol] + 2-deoxy-D-ribose [periplasm] + Water [cytosol] -> ADP [cytosol] + 2-deoxy-D-ribose [cytosol] + proton [cytosol] + hydrogenphosphate [cytosol]

95. etha[c] diffusion extracellular to periplasm
   Ethanolamine [extracellular space] <-> Ethanolamine [periplasm]

96. Ethanolamine transport in via proton symport, periplasmatic
   Ethanolamine [periplasm] + proton [periplasm] -> Ethanolamine [cytosol] + proton [cytosol]

97. Erythritol diffusion extracellular to periplasm
   Erythritol [extracellular space] <-> Erythritol [periplasm]

98. Erythritol transport via ABC system, periplasmatic
   ATP [cytosol] + Erythritol [periplasm] + Water [cytosol] -> ADP [cytosol] + Erythritol [cytosol] + proton [cytosol] + hydrogenphosphate [cytosol]

99. ethanesulfonate diffusion extracellular to periplasm
   ethanesulfonate [extracellular space] <-> ethanesulfonate [periplasm]

100. ethanesulfonate transport via ABC system, periplasmatic
   ATP [cytosol] + ethanesulfonate [periplasm] + Water [cytosol] -> ADP [cytosol] + ethanesulfonate [cytosol] + proton [cytosol] + hydrogenphosphate [cytosol]

101. 5-Fluorocytosine diffusion extracellular to periplasm
   5-Fluorocytosine [extracellular space] <-> 5-Fluorocytosine [periplasm]

102. 5-fluorocytosine transport via Faciliated Diffusion, periplasmatic
   5-Fluorocytosine [periplasm] <-> 5-Fluorocytosine [cytosol]

103. Fe2+ diffusion extracellular to periplasm
   Fe2+ [extracellular space] <-> Fe2+ [periplasm]

104. iron (II) transport via ABC system, periplasmatic
   ATP [cytosol] + Fe2+ [periplasm] + Water [cytosol] -> ADP [cytosol] + Fe2+ [cytosol] + proton [cytosol] + hydrogenphosphate [cytosol]

105. Fe3+ diffusion extracellular to periplasm
   Fe3+ [extracellular space] <-> Fe3+ [periplasm]

106. iron (III) transport via ABC system, periplasmatic, EC 3.6.3.30
   ATP [cytosol] + Fe3+ [periplasm] + Water [cytosol] -> ADP [cytosol] + Fe3+ [cytosol] + proton [cytosol] + hydrogenphosphate [cytosol]

107. Ferrichrome diffusion extracellular to periplasm
   Ferrichrome [extracellular space] <-> Ferrichrome [periplasm]

108. Ferrichrome transport via ABC module, periplasmatic, EC 3.6.3.34
   ATP [cytosol] + Ferrichrome [periplasm] + Water [cytosol] -> ADP [cytosol] + Ferrichrome [cytosol] + proton [cytosol] + hydrogenphosphate [cytosol]

109. D-Fructose diffusion extracellular to periplasm
   D-Fructose [extracellular space] <-> D-Fructose [periplasm]

110. D-fructose transport via PEP:Pyr PTS, periplasmatic
   D-Fructose [periplasm] + Phosphoenolpyruvate [cytosol] -> D-Fructose 1-phosphate [cytosol] + Pyruvate [cytosol]

111. Fumarate diffusion extracellular to periplasm
   Fumarate [extracellular space] <-> Fumarate [periplasm]

112. fumarate reversible transport via symport, periplasmatic
   Fumarate [periplasm] + proton [periplasm] <-> Fumarate [cytosol] + proton [cytosol]

113. galactitol diffusion extracellular to periplasm
   galactitol [extracellular space] <-> galactitol [periplasm]

114. Galactitol transport via PEP:Pyr PTS, periplasmatic
   galactitol [periplasm] + Phosphoenolpyruvate [cytosol] -> Galactitol 1-phosphate [cytosol] + Pyruvate [cytosol]

115. D-Galactose diffusion extracellular to periplasm
   D-Galactose [extracellular space] <-> D-Galactose [periplasm]

116. Galactose Transport (Uniport), periplasmatic
   D-Galactose [periplasm] <-> D-Galactose [cytosol]

117. D-Glucosamine diffusion extracellular to periplasm
   D-Glucosamine [extracellular space] <-> D-Glucosamine [periplasm]

118. D-glucosamine transport via PEP:Pyr PTS, periplasmatic
   D-Glucosamine [periplasm] + Phosphoenolpyruvate [cytosol] -> D-Glucosamine 6-phosphate [cytosol] + Pyruvate [cytosol]

119. D-gluconate diffusion extracellular to periplasm
   D-gluconate [extracellular space] <-> D-gluconate [periplasm]

120. D-gluconate transport via proton symport, reversible, periplasmatic
   D-gluconate [periplasm] + proton [periplasm] <-> D-gluconate [cytosol] + proton [cytosol]

121. D-glucose diffusion extracellular to periplasm
   D-glucose [extracellular space] <-> D-glucose [periplasm]

122. D-glucose transport via ABC system, periplasmatic, EC 3.6.3.17
   ATP [cytosol] + D-glucose [periplasm] + Water [cytosol] -> ADP [cytosol] + D-glucose [cytosol] + proton [cytosol] + hydrogenphosphate [cytosol]

123. D-glucose transport via PEP:Pyr PTS, periplasmatic
   D-glucose [periplasm] + Phosphoenolpyruvate [cytosol] -> D-Glucose 6-phosphate [cytosol] + Pyruvate [cytosol]

124. L-glutamine diffusion extracellular to periplasm
   L-glutamine [extracellular space] <-> L-glutamine [periplasm]

125. L-glutamine transport via ABC system, periplasmatic, EC 3.6.3.21
   ATP [cytosol] + L-glutamine [periplasm] + Water [cytosol] -> ADP [cytosol] + L-glutamine [cytosol] + proton [cytosol] + hydrogenphosphate [cytosol]

126. L-glutamate diffusion extracellular to periplasm
   L-glutamate [extracellular space] <-> L-glutamate [periplasm]

127. L-glutamate transport via ABC system, periplasmatic, EC 3.6.3.21
   ATP [cytosol] + L-glutamate [periplasm] + Water [cytosol] -> ADP [cytosol] + L-glutamate [cytosol] + proton [cytosol] + hydrogenphosphate [cytosol]

128. L-glutamate transport via proton symport, reversible, periplasmatic
   L-glutamate [periplasm] + proton [periplasm] <-> L-glutamate [cytosol] + proton [cytosol]

129. Glycyl-L-asparagine diffusion extracellular to periplasm
   Glycyl-L-asparagine [extracellular space] <-> Glycyl-L-asparagine [periplasm]

130. Glycyl-L-asparagine transport via ABC system, periplasmatic
   ATP [cytosol] + Glycyl-L-asparagine [periplasm] + Water [cytosol] -> ADP [cytosol] + Glycyl-L-asparagine [cytosol] + proton [cytosol] + hydrogenphosphate [cytosol]

131. Glycyl-L-aspartate diffusion extracellular to periplasm
   Glycyl-L-aspartate [extracellular space] <-> Glycyl-L-aspartate [periplasm]

132. Glycyl-L-aspartate transport via ABC system, periplasmatic
   ATP [cytosol] + Glycyl-L-aspartate [periplasm] + Water [cytosol] -> ADP [cytosol] + Glycyl-L-aspartate [cytosol] + proton [cytosol] + hydrogenphosphate [cytosol]

133. glycine betaine diffusion extracellular to periplasm
   glycine betaine [extracellular space] <-> glycine betaine [periplasm]

134. Glycine betaine transport via ABC system, periplasmatic
   ATP [cytosol] + glycine betaine [periplasm] + Water [cytosol] -> ADP [cytosol] + glycine betaine [cytosol] + proton [cytosol] + hydrogenphosphate [cytosol]

135. Glycerol 3-phosphate diffusion extracellular to periplasm
   Glycerol 3-phosphate [extracellular space] <-> Glycerol 3-phosphate [periplasm]

136. sn-Glycerol 3-phosphate transport via ABC system, periplasmatic, EC 3.6.3.20
   ATP [cytosol] + Glycerol 3-phosphate [periplasm] + Water [cytosol] -> ADP [cytosol] + Glycerol 3-phosphate [cytosol] + proton [cytosol] + hydrogenphosphate [cytosol]

137. Gly-Cys diffusion extracellular to periplasm
   Gly-Cys [extracellular space] <-> Gly-Cys [periplasm]

138. Gly-Cys ABC transporter, periplasmatic
   ATP [cytosol] + Gly-Cys [periplasm] + Water [cytosol] -> ADP [cytosol] + Gly-Cys [cytosol] + proton [cytosol] + hydrogenphosphate [cytosol]

139. Glycyl-L-glutamine diffusion extracellular to periplasm
   Glycyl-L-glutamine [extracellular space] <-> Glycyl-L-glutamine [periplasm]

140. Glycyl-L-glutamine transport via ABC system, periplasmatic
   ATP [cytosol] + Glycyl-L-glutamine [periplasm] + Water [cytosol] -> ADP [cytosol] + Glycyl-L-glutamine [cytosol] + proton [cytosol] + hydrogenphosphate [cytosol]

141. Glycyl-L-glutamate diffusion extracellular to periplasm
   Glycyl-L-glutamate [extracellular space] <-> Glycyl-L-glutamate [periplasm]

142. Glycyl-L-glutamate transport via ABC system, periplasmatic
   ATP [cytosol] + Glycyl-L-glutamate [periplasm] + Water [cytosol] -> ADP [cytosol] + Glycyl-L-glutamate [cytosol] + proton [cytosol] + hydrogenphosphate [cytosol]

143. Glycylleucine diffusion extracellular to periplasm
   Glycylleucine [extracellular space] <-> Glycylleucine [periplasm]

144. Transport of Glycylleucine by the Apical Pept1 Amino Acid Transporters, periplasmatic
   Glycylleucine [periplasm] + proton [periplasm] -> Glycylleucine [cytosol] + proton [cytosol]